B_adolescentis (behzadk/ParaGEM): Glycerophospholipid metabolism
Organism: an organism or community that the file does not name
58 reactions and 8 genes.
The model file names no subsystems; reactions are grouped by the subsystem or pathway that their identifiers have in BiGG, VMH, KEGG or MetaCyc, so a group may be only a fragment of its pathway.

1. 2-acyl-glycerophospho-ethanolamine acyltransferase (n-C14:0)
   2-Acyl-sn-glycero-3-phosphoethanolamine (n-C14:0) + ATP + Tetradecanoate (n-C14:0) → AMP + Phosphatidylethanolamine (ditetradecanoyl, n-C14:0) + Diphosphate  (cytosol)
   Genes: BAF39505_1

2. 2-acyl-glycerophospho-ethanolamine acyltransferase (n-C14:1)
   2-Acyl-sn-glycero-3-phosphoethanolamine (n-C14:1) + ATP + Tetradecenoate (n-C14:1) → AMP + Phosphatidylethanolamine (ditetradec-7-enoyl, n-C14:1) + Diphosphate  (cytosol)
   Genes: BAF39505_1

3. 2-acyl-glycerophospho-glycerol acyltransferase (n-C14:0)
   2-Acyl-sn-glycero-3-phosphoglycerol (n-C14:0) + ATP + Tetradecanoate (n-C14:0) → AMP + Phosphatidylglycerol (ditetradecanoyl, n-C14:0) + Diphosphate  (cytosol)
   Genes: BAF39505_1

4. 2-acyl-glycerophospho-glycerol acyltransferase (n-C14:1)
   2-Acyl-sn-glycero-3-phosphoglycerol (n-C14:1) + ATP + Tetradecenoate (n-C14:1) → AMP + Phosphatidylglycerol (ditetradec-7-enoyl, n-C14:1) + Diphosphate  (cytosol)
   Genes: BAF39505_1

5. Lysophospholipase L2 (2-acylglycerophosphoethanolamine, n-C12:0)
   2-Acyl-sn-glycero-3-phosphoethanolamine (n-C12:0) + H2O → Dodecanoate (n-C12:0) + Sn-Glycero-3-phosphoethanolamine + H+  (cytosol)
   Genes: BAF38829_1

6. Glycerophosphodiester phosphodiesterase (Glycerophosphoethanolamine), EC 3.1.4.46
   Sn-Glycero-3-phosphoethanolamine + H2O → Ethanolamine + Glycerol 3-phosphate + H+  (cytosol)
   Genes: BAF38904_1

7. Glycerol-3-phosphate acyltransferase (C12:0), EC 2.3.1.15
   Dodecanoyl-ACP (n-C12:0ACP) + Glycerol 3-phosphate → 1-dodecanoyl-sn-glycerol 3-phosphate + Acyl carrier protein  (cytosol)

8. 1-tetradecanoyl-sn-glycerol 3-phosphate O-acyltransferase (n-C12:0), EC 2.3.1.51
   1-dodecanoyl-sn-glycerol 3-phosphate + Dodecanoyl-ACP (n-C12:0ACP) → Acyl carrier protein + 1,2-didodecanoyl-sn-glycerol 3-phosphate  (cytosol)

9. CDP-diacylglycerol synthetase (n-C12:0), EC 2.7.7.41
   CTP + H+ + 1,2-didodecanoyl-sn-glycerol 3-phosphate → CDP-1,2-didodecanoylglycerol + Diphosphate  (cytosol)
   Genes: BAF39566_1

10. Phosphatidylserine syntase (n-C12:0), EC 2.7.8.8
   CDP-1,2-didodecanoylglycerol + L-Serine → CMP + H+ + Phosphatidylserine (didodecanoyl, n-C12:0)  (cytosol)

11. Phosphatidylserine decarboxylase (n-C12:0), EC 4.1.1.65
   H+ + Phosphatidylserine (didodecanoyl, n-C12:0) → CO2 + Phosphatidylethanolamine (didodecanoyl, n-C12:0)  (cytosol)

12. Glycerol-3-phosphate acyltransferase (C16:0), EC 2.3.1.15
   Glycerol 3-phosphate + Palmitoyl-ACP (n-C16:0ACP) → 1-hexadecanoyl-sn-glycerol 3-phosphate + Acyl carrier protein  (cytosol)

13. 1-hexadecanoyl-sn-glycerol 3-phosphate O-acyltransferase (n-C16:0), EC 2.3.1.51
   1-hexadecanoyl-sn-glycerol 3-phosphate + Palmitoyl-ACP (n-C16:0ACP) → Acyl carrier protein + 1,2-dihexadecanoyl-sn-glycerol 3-phosphate  (cytosol)
   Genes: BAF39796_1

14. CDP-diacylglycerol synthetase (n-C16:0), EC 2.7.7.41
   CTP + H+ + 1,2-dihexadecanoyl-sn-glycerol 3-phosphate → CDP-1,2-dihexadecanoylglycerol + Diphosphate  (cytosol)
   Genes: BAF39566_1

15. Phosphatidylglycerol synthase (n-C16:0), EC 2.7.8.5
   CDP-1,2-dihexadecanoylglycerol + Glycerol 3-phosphate → CMP + H+ + Phosphatidylglycerophosphate (dihexadecanoyl, n-C16:0)  (cytosol)
   Genes: BAF39577_1 or BAF39809_1

16. Glycerol-3-phosphate acyltransferase (C16:1), EC 2.3.1.15
   Glycerol 3-phosphate + Cis-hexadec-9-enoyl-[acyl-carrier protein] (n-C16:1) → 1-hexadec-9-enoyl-sn-glycerol 3-phosphate + Acyl carrier protein  (cytosol)

17. 1-hexadec-7-enoyl-sn-glycerol 3-phosphate O-acyltransferase (n-C16:1), EC 2.3.1.51
   1-hexadec-9-enoyl-sn-glycerol 3-phosphate + Cis-hexadec-9-enoyl-[acyl-carrier protein] (n-C16:1) → Acyl carrier protein + 1,2-dihexadec-9-enoyl-sn-glycerol 3-phosphate  (cytosol)

18. CDP-diacylglycerol synthetase (n-C16:1), EC 2.7.7.41
   CTP + H+ + 1,2-dihexadec-9-enoyl-sn-glycerol 3-phosphate → CDP-1,2-dihexadec-9-enoylglycerol + Diphosphate  (cytosol)
   Genes: BAF39566_1

19. Phosphatidylglycerol synthase (n-C16:1), EC 2.7.8.5
   CDP-1,2-dihexadec-9-enoylglycerol + Glycerol 3-phosphate → CMP + H+ + Phosphatidylglycerophosphate (dihexadec-9-enoyl, n-C16:1)  (cytosol)
   Genes: BAF39809_1

20. Glycerol-3-phosphate acyltransferase (C18:0), EC 2.3.1.15
   Glycerol 3-phosphate + Octadecanoyl-ACP (n-C18:0ACP) → 1-octadecanoyl-sn-glycerol 3-phosphate + Acyl carrier protein  (cytosol)

21. 1-octadecanoyl-sn-glycerol 3-phosphate O-acyltransferase (n-C18:0), EC 2.3.1.51
   1-octadecanoyl-sn-glycerol 3-phosphate + Octadecanoyl-ACP (n-C18:0ACP) → Acyl carrier protein + 1,2-dioctadecanoyl-sn-glycerol 3-phosphate  (cytosol)

22. CDP-diacylglycerol synthetase (n-C18:0), EC 2.7.7.41
   CTP + H+ + 1,2-dioctadecanoyl-sn-glycerol 3-phosphate → CDP-1,2-dioctadecanoylglycerol + Diphosphate  (cytosol)
   Genes: BAF39566_1

23. Phosphatidylglycerol synthase (n-C18:0), EC 2.7.8.5
   CDP-1,2-dioctadecanoylglycerol + Glycerol 3-phosphate → CMP + H+ + Phosphatidylglycerophosphate (dioctadecanoyl, n-C18:0)  (cytosol)
   Genes: BAF39809_1

24. Glycerol-3-phosphate acyltransferase (C18:1), EC 2.3.1.15
   Glycerol 3-phosphate + Cis-octadec-11-enoyl-[acyl-carrier protein] (n-C18:1) → 1-octadec-11-enoyl-sn-glycerol 3-phosphate + Acyl carrier protein  (cytosol)

25. 1-octadec-7-enoyl-sn-glycerol 3-phosphate O-acyltransferase (n-C18:1), EC 2.3.1.51
   1-octadec-11-enoyl-sn-glycerol 3-phosphate + Cis-octadec-11-enoyl-[acyl-carrier protein] (n-C18:1) → Acyl carrier protein + 1,2-dioctadec-11-enoyl-sn-glycerol 3-phosphate  (cytosol)

26. CDP-diacylglycerol synthetase (n-C18:1), EC 2.7.7.41
   CTP + H+ + 1,2-dioctadec-11-enoyl-sn-glycerol 3-phosphate → CDP-1,2-dioctadec-11-enoylglycerol + Diphosphate  (cytosol)
   Genes: BAF39566_1

27. Phosphatidylglycerol synthase (n-C18:1), EC 2.7.8.5
   CDP-1,2-dioctadec-11-enoylglycerol + Glycerol 3-phosphate → CMP + H+ + Phosphatidylglycerophosphate (dioctadec-11-enoyl, n-C18:1)  (cytosol)
   Genes: BAF39809_1

28. Glycerol-3-phosphate dehydrogenase (NAD), EC 1.1.1.94
   Glycerol 3-phosphate + NAD+ ⇌ Dihydroxyacetone phosphate + H+ + NADH  (cytosol)
   Genes: BAF38966_1

29. Lysophospholipase L2 (2-acylglycerophosphoglycerol, n-C16:0)
   2-Acyl-sn-glycero-3-phosphoglycerol (n-C16:0) + H2O → Glycerophosphoglycerol + H+ + Hexadecanoate (n-C16:0)  (cytosol)
   Genes: BAF38829_1

30. Glycerophosphodiester phosphodiesterase (Glycerophosphoglycerol), EC 3.1.4.46
   Glycerophosphoglycerol + H2O → Glycerol + Glycerol 3-phosphate + H+  (cytosol)

31. 2-acyl-glycerophospho-ethanolamine acyltransferase (n-C16:0), EC 2.3.1.40
   2-Acyl-sn-glycero-3-phosphoethanolamine (n-C16:0) + ATP + Hexadecanoate (n-C16:0) → AMP + Phosphatidylethanolamine (dihexadecanoyl, n-C16:0) + Diphosphate  (cytosol)
   Genes: BAF39505_1

32. 2-acyl-glycerophospho-glycerol acyltransferase (n-C16:0)
   2-Acyl-sn-glycero-3-phosphoglycerol (n-C16:0) + ATP + Hexadecanoate (n-C16:0) → AMP + Phosphatidylglycerol (dihexadecanoyl, n-C16:0) + Diphosphate  (cytosol)
   Genes: BAF39505_1

33. Lysophospholipase L2 (2-acylglycerophosphoglycerol, n-C16:1)
   2-Acyl-sn-glycero-3-phosphoglycerol (n-C16:1) + H2O → Glycerophosphoglycerol + H+ + Hexadecenoate (n-C16:1)  (cytosol)
   Genes: BAF38829_1

34. 2-acyl-glycerophospho-ethanolamine acyltransferase (n-C16:1)
   2-Acyl-sn-glycero-3-phosphoethanolamine (n-C16:1) + ATP + Hexadecenoate (n-C16:1) → AMP + Phosphatidylethanolamine (dihexadec-9enoyl, n-C16:1) + Diphosphate  (cytosol)
   Genes: BAF39505_1

35. 2-acyl-glycerophospho-glycerol acyltransferase (n-C16:1)
   2-Acyl-sn-glycero-3-phosphoglycerol (n-C16:1) + ATP + Hexadecenoate (n-C16:1) → AMP + Phosphatidylglycerol (dihexadec-9-enoyl, n-C16:1) + Diphosphate  (cytosol)
   Genes: BAF39505_1

36. Lysophospholipase L2 (2-acylglycerophosphoglycerol, n-C18:0)
   2-Acyl-sn-glycero-3-phosphoglycerol (n-C18:0) + H2O → Glycerophosphoglycerol + H+ + Octadecanoate (n-C18:0)  (cytosol)
   Genes: BAF38829_1

37. 2-acyl-glycerophospho-ethanolamine acyltransferase (n-C18:0), EC 2.3.1.40
   2-Acyl-sn-glycero-3-phosphoethanolamine (n-C18:0) + ATP + Octadecanoate (n-C18:0) → AMP + Phosphatidylethanolamine (dioctadecanoyl, n-C18:0) + Diphosphate  (cytosol)
   Genes: BAF39505_1

38. 2-acyl-glycerophospho-glycerol acyltransferase (n-C18:0)
   2-Acyl-sn-glycero-3-phosphoglycerol (n-C18:0) + ATP + Octadecanoate (n-C18:0) → AMP + Phosphatidylglycerol (dioctadecanoyl, n-C18:0) + Diphosphate  (cytosol)
   Genes: BAF39505_1

39. Lysophospholipase L2 (2-acylglycerophosphoglycerol, n-C18:1)
   2-Acyl-sn-glycero-3-phosphoglycerol (n-C18:1) + H2O → Glycerophosphoglycerol + H+ + Octadecenoate (n-C18:1)  (cytosol)
   Genes: BAF38829_1

40. 2-acyl-glycerophospho-ethanolamine acyltransferase (n-C18:1)
   2-Acyl-sn-glycero-3-phosphoethanolamine (n-C18:1) + ATP + Octadecenoate (n-C18:1) → AMP + Phosphatidylethanolamine (dioctadec-11-enoyl, n-C18:1) + Diphosphate  (cytosol)
   Genes: BAF39505_1

41. 2-acyl-glycerophospho-glycerol acyltransferase (n-C18:1)
   2-Acyl-sn-glycero-3-phosphoglycerol (n-C18:1) + ATP + Octadecenoate (n-C18:1) → AMP + Phosphatidylglycerol (dioctadec-11-enoyl, n-C18:1) + Diphosphate  (cytosol)
   Genes: BAF39505_1

42. Phosphatidylglycerol phosphate phosphatase (periplasm, n-C16:0), EC 3.1.3.27
   H2O + Phosphatidylglycerophosphate (dihexadecanoyl, n-C16:0) → Phosphatidylglycerol (dihexadecanoyl, n-C16:0) + Phosphate  (periplasm)

43. Phospholipase A1 (phosphatidylglycerol, n-C16:0) (periplasm)
   H2O + Phosphatidylglycerol (dihexadecanoyl, n-C16:0) → 2-Acyl-sn-glycero-3-phosphoglycerol (n-C16:0) + H+ + Hexadecanoate (n-C16:0)  (periplasm)

44. Phosphatidylglycerol phosphate phosphatase (periplasm, n-C16:1), EC 3.1.3.27
   H2O + Phosphatidylglycerophosphate (dihexadec-9-enoyl, n-C16:1) → Phosphatidylglycerol (dihexadec-9-enoyl, n-C16:1) + Phosphate  (periplasm)

45. Phospholipase A1 (phosphatidylglycerol, n-C16:1) (periplasm)
   H2O + Phosphatidylglycerol (dihexadec-9-enoyl, n-C16:1) → 2-Acyl-sn-glycero-3-phosphoglycerol (n-C16:1) + H+ + Hexadecenoate (n-C16:1)  (periplasm)

46. Phosphatidylglycerol phosphate phosphatase (periplasm, n-C18:0), EC 3.1.3.27
   H2O + Phosphatidylglycerophosphate (dioctadecanoyl, n-C18:0) → Phosphatidylglycerol (dioctadecanoyl, n-C18:0) + Phosphate  (periplasm)

47. Phospholipase A1 (phosphatidylglycerol, n-C18:0) (periplasm)
   H2O + Phosphatidylglycerol (dioctadecanoyl, n-C18:0) → 2-Acyl-sn-glycero-3-phosphoglycerol (n-C18:0) + H+ + Octadecanoate (n-C18:0)  (periplasm)

48. Phosphatidylglycerol phosphate phosphatase (periplasm, n-C18:1), EC 3.1.3.27
   H2O + Phosphatidylglycerophosphate (dioctadec-11-enoyl, n-C18:1) → Phosphatidylglycerol (dioctadec-11-enoyl, n-C18:1) + Phosphate  (periplasm)

49. Phospholipase A1 (phosphatidylglycerol, n-C18:1) (periplasm)
   H2O + Phosphatidylglycerol (dioctadec-11-enoyl, n-C18:1) → 2-Acyl-sn-glycero-3-phosphoglycerol (n-C18:1) + H+ + Octadecenoate (n-C18:1)  (periplasm)

50. Phospholipase A1 (phosphatidylethanolamine, n-C12:0) (periplasm)
   H2O + Phosphatidylethanolamine (didodecanoyl, n-C12:0) → 2-Acyl-sn-glycero-3-phosphoethanolamine (n-C12:0) + Dodecanoate (n-C12:0) + H+  (periplasm)

51. Phospholipase A1 (phosphatidylethanolamine, n-C14:0) (periplasm)
   H2O + Phosphatidylethanolamine (ditetradecanoyl, n-C14:0) → 2-Acyl-sn-glycero-3-phosphoethanolamine (n-C14:0) + H+ + Tetradecanoate (n-C14:0)  (periplasm)

52. Phospholipase A1 (phosphatidylethanolamine, n-C14:1) (periplasm)
   H2O + Phosphatidylethanolamine (ditetradec-7-enoyl, n-C14:1) → 2-Acyl-sn-glycero-3-phosphoethanolamine (n-C14:1) + H+ + Tetradecenoate (n-C14:1)  (periplasm)

53. Phospholipase A1 (phosphatidylethanolamine, n-C16:0) (periplasm), EC 3.1.1.32
   H2O + Phosphatidylethanolamine (dihexadecanoyl, n-C16:0) → 2-Acyl-sn-glycero-3-phosphoethanolamine (n-C16:0) + H+ + Hexadecanoate (n-C16:0)  (periplasm)

54. Phospholipase A1 (phosphatidylethanolamine, n-C16:1) (periplasm)
   H2O + Phosphatidylethanolamine (dihexadec-9enoyl, n-C16:1) → 2-Acyl-sn-glycero-3-phosphoethanolamine (n-C16:1) + H+ + Hexadecenoate (n-C16:1)  (periplasm)

55. Phospholipase A1 (phosphatidylethanolamine, n-C18:0) (periplasm), EC 3.1.1.32
   H2O + Phosphatidylethanolamine (dioctadecanoyl, n-C18:0) → 2-Acyl-sn-glycero-3-phosphoethanolamine (n-C18:0) + H+ + Octadecanoate (n-C18:0)  (periplasm)

56. Phospholipase A1 (phosphatidylethanolamine, n-C18:1) (periplasm)
   H2O + Phosphatidylethanolamine (dioctadec-11-enoyl, n-C18:1) → 2-Acyl-sn-glycero-3-phosphoethanolamine (n-C18:1) + H+ + Octadecenoate (n-C18:1)  (periplasm)

57. Phospholipase A1 (phosphatidylglycerol, n-C14:0) (periplasm)
   H2O + Phosphatidylglycerol (ditetradecanoyl, n-C14:0) → 2-Acyl-sn-glycero-3-phosphoglycerol (n-C14:0) + H+ + Tetradecanoate (n-C14:0)  (periplasm)

58. Phospholipase A1 (phosphatidylglycerol, n-C14:1) (periplasm)
   H2O + Phosphatidylglycerol (ditetradec-7-enoyl, n-C14:1) → 2-Acyl-sn-glycero-3-phosphoglycerol (n-C14:1) + H+ + Tetradecenoate (n-C14:1)  (periplasm)